36874.15 (emmamglass/ProbioticsAndWomensHealth): Glycine, serine and threonine metabolism
Organism: Porphyromonas cangingivalis
19 reactions and 20 genes.
The model file names no subsystems; reactions are grouped by the subsystem or pathway that their identifiers have in BiGG, VMH, KEGG or MetaCyc, so a group may be only a fragment of its pathway.
Gene identifiers with a prefix, such as vir:X953_14790, appear to be sequence matches in KEGG and can belong to other species.

reaction | equation | compartment | EC | gene rule | PMID
rxn16641_c: R09800 | Ectoine + H2O <-> (2S)-2-acetamido-4-aminobutanoate | cytosol | 3.5.4.44 | vir:X953_14790 | -
rxn31801_c: Phosphoglycerate Dehydrogenase | NAD + 3-Phosphoglycerate <-> 3-Phosphonooxypyruvate + NADH + H+ | cytosol | 1.1.1.95 | pcag:NCTC12856_00156 | -
rxn20630_c: 3Php Transaminase | 2-Oxoglutarate + phosphoserine <-> L-Glutamate + 3-Phosphonooxypyruvate | cytosol | 2.6.1.52 | pcag:NCTC12856_00157 | -
rxn27724_c: Aspartate Kinase | ATP + L-Aspartate <-> ADP + 4-Phospho-L-aspartate | cytosol | 2.7.2.4 | pcag:NCTC12856_00540 or pcag:NCTC12856_00350 | -
rxn33374_c: Aspartate-Semialdehyde Dehydrogenase | 4-Phospho-L-aspartate + NADPH + H+ <-> L-Aspartate4-semialdehyde + NADP + Phosphate | cytosol | 1.2.1.11 | kci:CKCE_0405 or pcag:NCTC12856_01568 | -
rxn27933_c: Homoserine Dehydrogenase | NAD + L-Homoserine <-> NADH + H+ + L-Aspartate4-semialdehyde | cytosol | 1.1.1.3 | pcag:NCTC12856_00350 | -
rxn27932_c: Homoserine Dehydrogenase | NADP + L-Homoserine <-> NADPH + H+ + L-Aspartate4-semialdehyde | cytosol | 1.1.1.3 | pcag:NCTC12856_00350 | -
rxn33043_c: L-Threonine:NAD+ oxidoreductase | L-Threonine + NAD <-> L-2-Amino-acetoacetate + NADH + H+ | cytosol | 1.1.1.103 | fek:C1H87_02770 | -
rxn35211_c: Acetyl-Coa:Glycine C-Acetyltransferase | Acetyl-CoA + Glycine <-> CoA + L-2-Amino-acetoacetate | cytosol | 2.3.1.29 | pcag:NCTC12856_00070 | -
rxn30983_c: L-O-Phosphoserine phosphohydrolase | phosphoserine + H2O -> Phosphate + L-Serine | cytosol | 3.1.3.3 | pcag:NCTC12856_01348 or pcag:NCTC12856_00243 | -
rxn06044_c: Cdp-Diacylglycerol:L-Serine 3-Phosphatidyltransferase | L-Serine + CDP-diacylglycerol <-> CMP + ps_BS + H+ | cytosol | 2.7.8.8 | sand:H3309_10545 or pcag:NCTC12856_00605 | -
rxn38130_c: 5,10-Methylenetetrahydrofolate:glycine hydroxymethyltransferase | L-Serine + Tetrahydrofolate <-> H2O + Glycine + 5-10-Methylenetetrahydrofolate | cytosol | 2.1.2.1 | pcag:NCTC12856_01313 | -
rxn30384_c: Glycine-Cleavage Complex (Lipoylprotein), Mitochondrial | Lipoylprotein + Glycine + H+ <-> CO2 + S-Aminomethyldihydrolipoylprotein | cytosol | 1.4.4.2 | pcag:NCTC12856_00639 | -
rxn06600_c: S-Aminomethyldihydrolipoylprotein:(6S)-Tetrahydrofolate Aminomethyltransferase (Ammonia-Forming) | S-Aminomethyldihydrolipoylprotein + Tetrahydrofolate <-> Dihydrolipolprotein + NH3 + 5-10-Methylenetetrahydrofolate | cytosol | 2.1.2.10 | pcag:NCTC12856_00191 | -
rxn30386_c: dihydrolipoylprotein:NAD+ oxidoreductase | NAD + Dihydrolipolprotein <-> NADH + H+ + Lipoylprotein | cytosol | 1.8.1.4 | pcag:NCTC12856_00578 | -
rxn38981_c: Rxn0-5234.M.Chlamyexp.L-Allo-Threonine | L-Allothreonine <-> Glycine + Acetaldehyde | cytosol | 4.1.2.48, 4.1.2.49, 4.1.2.5 | pcag:NCTC12856_01013 | -
rxn35214_c: Threonine Aldolase | L-Threonine <-> Glycine + Acetaldehyde | cytosol | 4.1.2.5 | pcag:NCTC12856_01013 | -
rxn32961_c: L-Serine Ammonia-Lyase | L-Serine -> NH3 + Pyruvate | cytosol | 4.2.1.13, 4.3.1.17, 4.3.1.19 | pcag:NCTC12856_00773 | -
rxn27943_c: D-Glycerate Dehydrogenase | Glycerate + NAD <-> Hydroxypyruvate + NADH + H+ | cytosol | 1.1.1.26, 1.1.1.29, 1.1.1.81 | pcag:NCTC12856_00149 | -

Genes: vir:X953_14790, pcag:NCTC12856_00191, sand:H3309_10545, pcag:NCTC12856_00605, kci:CKCE_0405, pcag:NCTC12856_01568, pcag:NCTC12856_00156, pcag:NCTC12856_01313, pcag:NCTC12856_00540, pcag:NCTC12856_00350, pcag:NCTC12856_00639, fek:C1H87_02770, pcag:NCTC12856_00578, pcag:NCTC12856_01348, pcag:NCTC12856_00243, pcag:NCTC12856_00070, pcag:NCTC12856_01013, pcag:NCTC12856_00157, pcag:NCTC12856_00773, pcag:NCTC12856_00149